target_model_Cluster22_nrps (kaist-sbml/gem): Cell Envelope Biosynthesis (part 2 of 3)
Organism: an organism or community that the file does not name
228 reactions and 83 genes.

reaction | equation | compartment | EC | gene rule | PMID
3OASi140: 3-oxoacyl-[acyl-carrier-protein] synthase (iso-C14:0) | Isododecanoyl-ACP (iso-C12:0ACP) + H+ + Malonyl-[acyl-carrier protein] -> CO2 + acyl carrier protein + 3-Oxoisotetradecanoyl-[acyl-carrier protein] | cytoplasm | - | SAP1_RS14805 or SAP1_RS12450 or SAP1_RS29905 or SAP1_RS18985 or SAP1_RS15360 or SAP1_RS12025 or SAP1_RS14805 or SAP1_RS14810 or SAP1_RS18960 or SAP1_RS12450 or SAP1_RS29905 or SAP1_RS18985 or SAP1_RS12445 or SAP1_RS15360 or SAP1_RS12025 or SAP1_RS00960 | -
3OARi140: 3-oxoacyl-[acyl-carrier-protein] reductase (iso-C14:0) | 3-Oxoisotetradecanoyl-[acyl-carrier protein] + NADPH + H+ <-> NADP+ + (R)-3-Hydroxyisotetradecanoyl-[acyl-carrier protein] | cytoplasm | - | SAP1_RS18925 or SAP1_RS36100 or SAP1_RS10165 or SAP1_RS31685 or SAP1_RS33310 or SAP1_RS34140 or SAP1_RS18390 or SAP1_RS31985 or SAP1_RS34650 or SAP1_RS12505 or SAP1_RS18925 or SAP1_RS36100 or SAP1_RS32025 or SAP1_RS10165 or SAP1_RS13080 or SAP1_RS33310 or SAP1_RS34140 or SAP1_RS30350 or SAP1_RS12505 or SAP1_RS33175 or SAP1_RS37075 or SAP1_RS05195 or SAP1_RS10165 | -
3HADi140: 3-hydroxyacyl-[acyl-carrier-protein] dehydratase (iso-C14:0) | (R)-3-Hydroxyisotetradecanoyl-[acyl-carrier protein] -> H2O + trans-isoetradec-2-enoyl-[acyl-carrier protein] | cytoplasm | - | - | -
EARi140x: enoyl-[acyl-carrier-protein] reductase (NADH) (iso-C14:0) | NADH + H+ + trans-isoetradec-2-enoyl-[acyl-carrier protein] -> NAD+ + Isomyristoyl-ACP (iso-C14:0ACP) | cytoplasm | - | SAP1_RS12040 or SAP1_RS33315 | -
3OASi160: 3-oxoacyl-[acyl-carrier-protein] synthase (iso-C16:0) | Isomyristoyl-ACP (iso-C14:0ACP) + H+ + Malonyl-[acyl-carrier protein] -> CO2 + 3-Oxoisohexadecanoyl-[acyl-carrier protein] + acyl carrier protein | cytoplasm | - | SAP1_RS14805 or SAP1_RS12450 or SAP1_RS29905 or SAP1_RS18985 or SAP1_RS15360 or SAP1_RS12025 or SAP1_RS14805 or SAP1_RS14810 or SAP1_RS18960 or SAP1_RS12450 or SAP1_RS29905 or SAP1_RS18985 or SAP1_RS12445 or SAP1_RS15360 or SAP1_RS12025 or SAP1_RS00960 | -
3OARi160: 3-oxoacyl-[acyl-carrier-protein] reductase (iso-C16:0) | NADPH + 3-Oxoisohexadecanoyl-[acyl-carrier protein] + H+ <-> R-3-hydroxyisopalmitoyl-[acyl-carrier protein] + NADP+ | cytoplasm | - | SAP1_RS18925 or SAP1_RS36100 or SAP1_RS10165 or SAP1_RS31685 or SAP1_RS33310 or SAP1_RS34140 or SAP1_RS18390 or SAP1_RS31985 or SAP1_RS34650 or SAP1_RS12505 or SAP1_RS18925 or SAP1_RS36100 or SAP1_RS32025 or SAP1_RS10165 or SAP1_RS13080 or SAP1_RS33310 or SAP1_RS34140 or SAP1_RS30350 or SAP1_RS12505 or SAP1_RS33175 or SAP1_RS37075 or SAP1_RS05195 or SAP1_RS10165 | -
3HADi160: 3-hydroxyacyl-[acyl-carrier-protein] dehydratase (iso-C16:0) | R-3-hydroxyisopalmitoyl-[acyl-carrier protein] -> H2O + trans-isohexadec-2-enoyl-[acyl-carrier protein] | cytoplasm | - | - | -
EARi160x: enoyl-[acyl-carrier-protein] reductase (NADH) (iso-C16:0) | trans-isohexadec-2-enoyl-[acyl-carrier protein] + NADH + H+ -> NAD+ + Isopalmitoyl-ACP (iso-C16:0ACP) | cytoplasm | - | SAP1_RS12040 or SAP1_RS33315 | -
3OASi180: 3-oxoacyl-[acyl-carrier-protein] synthase (iso-C18:0) | Isopalmitoyl-ACP (iso-C16:0ACP) + H+ + Malonyl-[acyl-carrier protein] -> 3-Oxoisooctadecanoyl-[acyl-carrier protein] + CO2 + acyl carrier protein | cytoplasm | - | SAP1_RS14805 or SAP1_RS12450 or SAP1_RS29905 or SAP1_RS18985 or SAP1_RS15360 or SAP1_RS12025 or SAP1_RS14805 or SAP1_RS14810 or SAP1_RS18960 or SAP1_RS12450 or SAP1_RS29905 or SAP1_RS18985 or SAP1_RS12445 or SAP1_RS15360 or SAP1_RS12025 or SAP1_RS00960 | -
3OARi180: 3-oxoacyl-[acyl-carrier-protein] reductase (iso-C18:0) | H+ + NADPH + 3-Oxoisooctadecanoyl-[acyl-carrier protein] <-> (R)-3-Hydroxyisooctadecanoyl-[acyl-carrier protein] + NADP+ | cytoplasm | - | SAP1_RS18925 or SAP1_RS36100 or SAP1_RS10165 or SAP1_RS31685 or SAP1_RS33310 or SAP1_RS34140 or SAP1_RS18390 or SAP1_RS31985 or SAP1_RS34650 or SAP1_RS12505 or SAP1_RS18925 or SAP1_RS36100 or SAP1_RS32025 or SAP1_RS10165 or SAP1_RS13080 or SAP1_RS33310 or SAP1_RS34140 or SAP1_RS30350 or SAP1_RS12505 or SAP1_RS33175 or SAP1_RS37075 or SAP1_RS05195 or SAP1_RS10165 | -
EARi160y: enoyl-[acyl-carrier-protein] reductase (NADPH) (iso-C16:0) | NADPH + trans-isohexadec-2-enoyl-[acyl-carrier protein] + H+ -> Isopalmitoyl-ACP (iso-C16:0ACP) + NADP+ | cytoplasm | - | SAP1_RS12040 or SAP1_RS33315 | -
EARi140y: enoyl-[acyl-carrier-protein] reductase (NADPH) (iso-C14:0) | trans-isoetradec-2-enoyl-[acyl-carrier protein] + H+ + NADPH -> Isomyristoyl-ACP (iso-C14:0ACP) + NADP+ | cytoplasm | - | SAP1_RS12040 or SAP1_RS33315 | -
EARi120y: enoyl-[acyl-carrier-protein] reductase (NADPH) (iso-C12:0) | NADPH + H+ + trans-isododec-2-enoyl-[acyl-carrier protein] -> NADP+ + Isododecanoyl-ACP (iso-C12:0ACP) | cytoplasm | - | SAP1_RS12040 or SAP1_RS33315 | -
EARi100y: enoyl-[acyl-carrier-protein] reductase (NADPH) (iso-C10:0) | trans-isodec-2-enoyl-[acyl-carrier protein] + H+ + NADPH -> NADP+ + Isodecanoyl-ACP (iso-C10:0ACP) | cytoplasm | - | SAP1_RS12040 or SAP1_RS33315 | -
EARi80y: enoyl-[acyl-carrier-protein] reductase (NADPH) (iso-C8:0) | H+ + NADPH + trans-isooct-2-enoyl-[acyl-carrier protein] -> Isooctanoyl-ACP (iso-C8:0ACP) + NADP+ | cytoplasm | - | SAP1_RS12040 or SAP1_RS33315 | -
EARi60y: enoyl-[acyl-carrier-protein] reductase (NADPH) (iso-C6:0) | NADPH + H+ + trans-isohex-2-enoyl-[acyl-carrier protein] -> Isohexanoyl-ACP (iso-C6:0ACP) + NADP+ | cytoplasm | - | SAP1_RS12040 or SAP1_RS33315 | -
3OASi70: 3-oxoacyl-[acyl-carrier-protein] synthase (iso-C7:0) | Malonyl-[acyl-carrier protein] + Isovaleryl-ACP (iso-C5:0ACP) + H+ -> CO2 + acyl carrier protein + 3-Oxoisoheptanoyl-[acyl-carrier protein] | cytoplasm | - | SAP1_RS14805 or SAP1_RS12450 or SAP1_RS29905 or SAP1_RS18985 or SAP1_RS15360 or SAP1_RS12025 or SAP1_RS14805 or SAP1_RS14810 or SAP1_RS18960 or SAP1_RS12450 or SAP1_RS29905 or SAP1_RS18985 or SAP1_RS12445 or SAP1_RS15360 or SAP1_RS12025 or SAP1_RS00960 | -
3OARi70: 3-oxoacyl-[acyl-carrier-protein] reductase (iso-C7:0) | 3-Oxoisoheptanoyl-[acyl-carrier protein] + H+ + NADPH <-> NADP+ + (R)-3-Hydroxyisoheptanoyl-[acyl-carrier protein] | cytoplasm | - | SAP1_RS18925 or SAP1_RS36100 or SAP1_RS10165 or SAP1_RS31685 or SAP1_RS33310 or SAP1_RS34140 or SAP1_RS18390 or SAP1_RS31985 or SAP1_RS34650 or SAP1_RS12505 or SAP1_RS18925 or SAP1_RS36100 or SAP1_RS32025 or SAP1_RS10165 or SAP1_RS13080 or SAP1_RS33310 or SAP1_RS34140 or SAP1_RS30350 or SAP1_RS12505 or SAP1_RS33175 or SAP1_RS37075 or SAP1_RS05195 or SAP1_RS10165 | -
3HADi70: 3-hydroxyacyl-[acyl-carrier-protein] dehydratase (iso-C7:0) | (R)-3-Hydroxyisoheptanoyl-[acyl-carrier protein] -> H2O + trans-isohep-2-enoyl-[acyl-carrier protein] | cytoplasm | - | - | -
EARi70x: enoyl-[acyl-carrier-protein] reductase (NADH) (iso-C7:0) | H+ + trans-isohep-2-enoyl-[acyl-carrier protein] + NADH -> NAD+ + Isoheptanoyl-ACP (iso-C7:0ACP) | cytoplasm | - | SAP1_RS12040 or SAP1_RS33315 | -
3OASi90: 3-oxoacyl-[acyl-carrier-protein] synthase (iso-C9:0) | Isoheptanoyl-ACP (iso-C7:0ACP) + H+ + Malonyl-[acyl-carrier protein] -> CO2 + acyl carrier protein + 3-Oxoisononanoyl-[acyl-carrier protein] | cytoplasm | - | SAP1_RS14805 or SAP1_RS12450 or SAP1_RS29905 or SAP1_RS18985 or SAP1_RS15360 or SAP1_RS12025 or SAP1_RS14805 or SAP1_RS14810 or SAP1_RS18960 or SAP1_RS12450 or SAP1_RS29905 or SAP1_RS18985 or SAP1_RS12445 or SAP1_RS15360 or SAP1_RS12025 or SAP1_RS00960 | -
3OARi90: 3-oxoacyl-[acyl-carrier-protein] reductase (iso-C9:0) | 3-Oxoisononanoyl-[acyl-carrier protein] + H+ + NADPH <-> NADP+ + (R)-3-Hydroxyisononanoyl-[acyl-carrier protein] | cytoplasm | - | SAP1_RS18925 or SAP1_RS36100 or SAP1_RS10165 or SAP1_RS31685 or SAP1_RS33310 or SAP1_RS34140 or SAP1_RS18390 or SAP1_RS31985 or SAP1_RS34650 or SAP1_RS12505 or SAP1_RS18925 or SAP1_RS36100 or SAP1_RS32025 or SAP1_RS10165 or SAP1_RS13080 or SAP1_RS33310 or SAP1_RS34140 or SAP1_RS30350 or SAP1_RS12505 or SAP1_RS33175 or SAP1_RS37075 or SAP1_RS05195 or SAP1_RS10165 | -
3HADi90: 3-hydroxyacyl-[acyl-carrier-protein] dehydratase (iso-C9:0) | (R)-3-Hydroxyisononanoyl-[acyl-carrier protein] -> H2O + trans-isonon-2-enoyl-[acyl-carrier protein] | cytoplasm | - | - | -
EARi90x: enoyl-[acyl-carrier-protein] reductase (NADH) (iso-C9:0) | trans-isonon-2-enoyl-[acyl-carrier protein] + H+ + NADH -> NAD+ + Isononanoyl-ACP (iso-C9:0ACP) | cytoplasm | - | SAP1_RS12040 or SAP1_RS33315 | -
3OASi110: 3-oxoacyl-[acyl-carrier-protein] synthase (iso-C11:0) | Isononanoyl-ACP (iso-C9:0ACP) + H+ + Malonyl-[acyl-carrier protein] -> CO2 + 3-Oxoisoundecanoyl-[acyl-carrier protein] + acyl carrier protein | cytoplasm | - | SAP1_RS14805 or SAP1_RS12450 or SAP1_RS29905 or SAP1_RS18985 or SAP1_RS15360 or SAP1_RS12025 or SAP1_RS14805 or SAP1_RS14810 or SAP1_RS18960 or SAP1_RS12450 or SAP1_RS29905 or SAP1_RS18985 or SAP1_RS12445 or SAP1_RS15360 or SAP1_RS12025 or SAP1_RS00960 | -
3OARi110: 3-oxoacyl-[acyl-carrier-protein] reductase (iso-C11:0) | H+ + 3-Oxoisoundecanoyl-[acyl-carrier protein] + NADPH <-> NADP+ + (R)-3-Hydroxyisoundecanoyl-[acyl-carrier protein] | cytoplasm | - | SAP1_RS18925 or SAP1_RS36100 or SAP1_RS10165 or SAP1_RS31685 or SAP1_RS33310 or SAP1_RS34140 or SAP1_RS18390 or SAP1_RS31985 or SAP1_RS34650 or SAP1_RS12505 or SAP1_RS18925 or SAP1_RS36100 or SAP1_RS32025 or SAP1_RS10165 or SAP1_RS13080 or SAP1_RS33310 or SAP1_RS34140 or SAP1_RS30350 or SAP1_RS12505 or SAP1_RS33175 or SAP1_RS37075 or SAP1_RS05195 or SAP1_RS10165 | -
3HADi110: 3-hydroxyacyl-[acyl-carrier-protein] dehydratase (iso-C11:0) | (R)-3-Hydroxyisoundecanoyl-[acyl-carrier protein] -> H2O + trans-isoundec-2-enoyl-[acyl-carrier protein] | cytoplasm | - | - | -
EARi110x: enoyl-[acyl-carrier-protein] reductase (NADH) (iso-C11:0) | trans-isoundec-2-enoyl-[acyl-carrier protein] + NADH + H+ -> NAD+ + Isoundecanoyl-ACP (iso-C11:0ACP) | cytoplasm | - | SAP1_RS12040 or SAP1_RS33315 | -
3OASi130: 3-oxoacyl-[acyl-carrier-protein] synthase (iso-C13:0) | H+ + Isoundecanoyl-ACP (iso-C11:0ACP) + Malonyl-[acyl-carrier protein] -> CO2 + 3-Oxoisotridecanoyl-[acyl-carrier protein] + acyl carrier protein | cytoplasm | - | SAP1_RS14805 or SAP1_RS12450 or SAP1_RS29905 or SAP1_RS18985 or SAP1_RS15360 or SAP1_RS12025 or SAP1_RS14805 or SAP1_RS14810 or SAP1_RS18960 or SAP1_RS12450 or SAP1_RS29905 or SAP1_RS18985 or SAP1_RS12445 or SAP1_RS15360 or SAP1_RS12025 or SAP1_RS00960 | -
3OARi130: 3-oxoacyl-[acyl-carrier-protein] reductase (iso-C13:0) | 3-Oxoisotridecanoyl-[acyl-carrier protein] + NADPH + H+ <-> (R)-3-Hydroxyisotridecanoyl-[acyl-carrier protein] + NADP+ | cytoplasm | - | SAP1_RS18925 or SAP1_RS36100 or SAP1_RS10165 or SAP1_RS31685 or SAP1_RS33310 or SAP1_RS34140 or SAP1_RS18390 or SAP1_RS31985 or SAP1_RS34650 or SAP1_RS12505 or SAP1_RS18925 or SAP1_RS36100 or SAP1_RS32025 or SAP1_RS10165 or SAP1_RS13080 or SAP1_RS33310 or SAP1_RS34140 or SAP1_RS30350 or SAP1_RS12505 or SAP1_RS33175 or SAP1_RS37075 or SAP1_RS05195 or SAP1_RS10165 | -
3HADi130: 3-hydroxyacyl-[acyl-carrier-protein] dehydratase (iso-C13:0) | (R)-3-Hydroxyisotridecanoyl-[acyl-carrier protein] -> trans-isotridec-2-enoyl-[acyl-carrier protein] + H2O | cytoplasm | - | - | -
EARi130x: enoyl-[acyl-carrier-protein] reductase (NADH) (iso-C13:0) | NADH + trans-isotridec-2-enoyl-[acyl-carrier protein] + H+ -> NAD+ + Isotridecanoyl-ACP (iso-C13:0ACP) | cytoplasm | - | SAP1_RS12040 or SAP1_RS33315 | -
3OASi150: 3-oxoacyl-[acyl-carrier-protein] synthase (iso-C15:0) | Isotridecanoyl-ACP (iso-C13:0ACP) + H+ + Malonyl-[acyl-carrier protein] -> CO2 + 3-Oxoisopentadecanoyl-[acyl-carrier protein] + acyl carrier protein | cytoplasm | - | SAP1_RS14805 or SAP1_RS12450 or SAP1_RS29905 or SAP1_RS18985 or SAP1_RS15360 or SAP1_RS12025 or SAP1_RS14805 or SAP1_RS14810 or SAP1_RS18960 or SAP1_RS12450 or SAP1_RS29905 or SAP1_RS18985 or SAP1_RS12445 or SAP1_RS15360 or SAP1_RS12025 or SAP1_RS00960 | -
3OARi150: 3-oxoacyl-[acyl-carrier-protein] reductase (iso-C15:0) | NADPH + H+ + 3-Oxoisopentadecanoyl-[acyl-carrier protein] <-> (R)-3-Hydroxyisopentadecanoyl-[acyl-carrier protein] + NADP+ | cytoplasm | - | SAP1_RS18925 or SAP1_RS36100 or SAP1_RS10165 or SAP1_RS31685 or SAP1_RS33310 or SAP1_RS34140 or SAP1_RS18390 or SAP1_RS31985 or SAP1_RS34650 or SAP1_RS12505 or SAP1_RS18925 or SAP1_RS36100 or SAP1_RS32025 or SAP1_RS10165 or SAP1_RS13080 or SAP1_RS33310 or SAP1_RS34140 or SAP1_RS30350 or SAP1_RS12505 or SAP1_RS33175 or SAP1_RS37075 or SAP1_RS05195 or SAP1_RS10165 | -
3HADi150: 3-hydroxyacyl-[acyl-carrier-protein] dehydratase (iso-C15:0) | (R)-3-Hydroxyisopentadecanoyl-[acyl-carrier protein] -> trans-isopentadec-2-enoyl-[acyl-carrier protein] + H2O | cytoplasm | - | - | -
EARi150x: enoyl-[acyl-carrier-protein] reductase (NADH) (iso-C15:0) | trans-isopentadec-2-enoyl-[acyl-carrier protein] + H+ + NADH -> NAD+ + Isopentadecanoyl-ACP (iso-C15:0ACP) | cytoplasm | - | SAP1_RS12040 or SAP1_RS33315 | -
3OASi170: 3-oxoacyl-[acyl-carrier-protein] synthase (iso-C17:0) | Malonyl-[acyl-carrier protein] + H+ + Isopentadecanoyl-ACP (iso-C15:0ACP) -> CO2 + 3-Oxoisoheptadecanoyl-[acyl-carrier protein] + acyl carrier protein | cytoplasm | - | SAP1_RS14805 or SAP1_RS12450 or SAP1_RS29905 or SAP1_RS18985 or SAP1_RS15360 or SAP1_RS12025 or SAP1_RS14805 or SAP1_RS14810 or SAP1_RS18960 or SAP1_RS12450 or SAP1_RS29905 or SAP1_RS18985 or SAP1_RS12445 or SAP1_RS15360 or SAP1_RS12025 or SAP1_RS00960 | -
3OARi170: 3-oxoacyl-[acyl-carrier-protein] reductase (iso-C17:0) | NADPH + 3-Oxoisoheptadecanoyl-[acyl-carrier protein] + H+ <-> NADP+ + (R)-3-Hydroxyisoheptadecanoyl-[acyl-carrier protein] | cytoplasm | - | SAP1_RS18925 or SAP1_RS36100 or SAP1_RS10165 or SAP1_RS31685 or SAP1_RS33310 or SAP1_RS34140 or SAP1_RS18390 or SAP1_RS31985 or SAP1_RS34650 or SAP1_RS12505 or SAP1_RS18925 or SAP1_RS36100 or SAP1_RS32025 or SAP1_RS10165 or SAP1_RS13080 or SAP1_RS33310 or SAP1_RS34140 or SAP1_RS30350 or SAP1_RS12505 or SAP1_RS33175 or SAP1_RS37075 or SAP1_RS05195 or SAP1_RS10165 | -
3HADi170: 3-hydroxyacyl-[acyl-carrier-protein] dehydratase (iso-C17:0) | (R)-3-Hydroxyisoheptadecanoyl-[acyl-carrier protein] -> trans-isoheptadec-2-enoyl-[acyl-carrier protein] + H2O | cytoplasm | - | - | -
EARi170x: enoyl-[acyl-carrier-protein] reductase (NADH) (iso-C17:0) | NADH + trans-isoheptadec-2-enoyl-[acyl-carrier protein] + H+ -> NAD+ + Isoheptadecanoyl-ACP (iso-C17:0ACP) | cytoplasm | - | SAP1_RS12040 or SAP1_RS33315 | -
EARi170y: enoyl-[acyl-carrier-protein] reductase (NADPH) (iso-C17:0) | NADPH + H+ + trans-isoheptadec-2-enoyl-[acyl-carrier protein] -> Isoheptadecanoyl-ACP (iso-C17:0ACP) + NADP+ | cytoplasm | - | SAP1_RS12040 or SAP1_RS33315 | -
EARi150y: enoyl-[acyl-carrier-protein] reductase (NADPH) (iso-C15:0) | trans-isopentadec-2-enoyl-[acyl-carrier protein] + NADPH + H+ -> Isopentadecanoyl-ACP (iso-C15:0ACP) + NADP+ | cytoplasm | - | SAP1_RS12040 or SAP1_RS33315 | -
EARi130y: enoyl-[acyl-carrier-protein] reductase (NADPH) (iso-C13:0) | trans-isotridec-2-enoyl-[acyl-carrier protein] + H+ + NADPH -> NADP+ + Isotridecanoyl-ACP (iso-C13:0ACP) | cytoplasm | - | SAP1_RS12040 or SAP1_RS33315 | -
EARi110y: enoyl-[acyl-carrier-protein] reductase (NADPH) (iso-C11:0) | trans-isoundec-2-enoyl-[acyl-carrier protein] + H+ + NADPH -> NADP+ + Isoundecanoyl-ACP (iso-C11:0ACP) | cytoplasm | - | SAP1_RS12040 or SAP1_RS33315 | -
EARi90y: enoyl-[acyl-carrier-protein] reductase (NADPH) (iso-C9:0) | NADPH + trans-isonon-2-enoyl-[acyl-carrier protein] + H+ -> Isononanoyl-ACP (iso-C9:0ACP) + NADP+ | cytoplasm | - | SAP1_RS12040 or SAP1_RS33315 | -
EARi70y: enoyl-[acyl-carrier-protein] reductase (NADPH) (iso-C7:0) | H+ + NADPH + trans-isohep-2-enoyl-[acyl-carrier protein] -> Isoheptanoyl-ACP (iso-C7:0ACP) + NADP+ | cytoplasm | - | SAP1_RS12040 or SAP1_RS33315 | -
ALAALA: D-alanine-D-alanine ligase | ATP + 2 D-Alanine -> ADP + Phosphate + H+ + D-Alanyl-D-alanine | cytoplasm | - | SAP1_RS13985 | -
UGMDDS: UDP-N-acetylmuramoyl-L-alanyl-D-glutamyl-meso-2,6-diaminopimeloyl-D-alanyl-D-alanine synthetase | ATP + D-Alanyl-D-alanine + UDP-N-acetylmuramoyl-L-alanyl-D-gamma-glutamyl-meso-2,6-diaminopimelate -> UDP-N-acetylmuramoyl-L-alanyl-D-glutamyl-meso-2,6-diaminopimeloyl-D-alanyl-D-alanine + Phosphate + H+ + ADP | cytoplasm | 6.3.2.10 | SAP1_RS31580 | -
PAPPT3: phospho-N-acetylmuramoyl-pentapeptide-transferase (meso-2,6-diaminopimelate) | Undecaprenyl phosphate + UDP-N-acetylmuramoyl-L-alanyl-D-glutamyl-meso-2,6-diaminopimeloyl-D-alanyl-D-alanine -> Undecaprenyl-diphospho-N-acetylmuramoyl-L-alanyl-D-glutamyl-meso-2,6-diaminopimeloyl-D-alanyl-D-alanine + UMP | cytoplasm | 2.7.8.13 | SAP1_RS31585 | -
UAGPT3: UDP-N-acetylglucosamine-N-acetylmuramyl-(pentapeptide)pyrophosphoryl-undecaprenol N-acetylglucosamine transferase | Undecaprenyl-diphospho-N-acetylmuramoyl-L-alanyl-D-glutamyl-meso-2,6-diaminopimeloyl-D-alanyl-D-alanine + UDP-N-acetyl-D-glucosamine -> Undecaprenyl-diphospho-N-acetylmuramoyl-(N-acetylglucosamine)-L-ala-D-glu-meso-2,6-diaminopimeloyl-D-ala-D-ala + UDP + H+ | cytoplasm | 2.4.1.227 | SAP1_RS31600 | -
ALALAC: D-alanine-D-lactate ligase | D-Lactate + ATP + D-Alanine -> Phosphate + D-Alanyl-D-lactate + H+ + ADP | cytoplasm | - | SAP1_RS13985 | -
EAR170x: enoyl-[acyl-carrier-protein] reductase (NADH) (n-C17:0) | NADH + trans-heptadec-2-enoyl-[acyl-carrier protein] + H+ -> Heptadecanoyl-ACP (n-C17:0ACP) + NAD+ | cytoplasm | - | SAP1_RS12040 or SAP1_RS33315 | -
EAR170y: enoyl-[acyl-carrier-protein] reductase (NADPH) (n-C17:0) | trans-heptadec-2-enoyl-[acyl-carrier protein] + NADPH + H+ -> Heptadecanoyl-ACP (n-C17:0ACP) + NADP+ | cytoplasm | - | SAP1_RS12040 or SAP1_RS33315 | -
EAR180x: enoyl-[acyl-carrier-protein] reductase (NADH) (n-C18:0) | NADH + trans-octadec-2-enoyl-[acyl-carrier protein] + H+ -> NAD+ + Octadecanoyl-ACP (n-C18:0ACP) | cytoplasm | 1.3.1.9 | SAP1_RS12040 or SAP1_RS33315 | -
EAR180y: enoyl-[acyl-carrier-protein] reductase (NADPH) (n-C18:0) | NADPH + trans-octadec-2-enoyl-[acyl-carrier protein] + H+ -> NADP+ + Octadecanoyl-ACP (n-C18:0ACP) | cytoplasm | 1.3.1.10 | SAP1_RS12040 or SAP1_RS33315 | -
EAR181x: enoyl-[acyl-carrier-protein] reductase (NADH) (n-C18:1) | NADH + trans-3-cis-11-vacceoyl-[acyl-carrier protein] + H+ -> NAD+ + cis-octadec-11-enoyl-[acyl-carrier protein] (n-C18:1) | cytoplasm | 1.3.1.9 | SAP1_RS12040 or SAP1_RS33315 | -
EAR181y: enoyl-[acyl-carrier-protein] reductase (NADPH) (n-C18:1) | H+ + NADPH + trans-3-cis-11-vacceoyl-[acyl-carrier protein] -> cis-octadec-11-enoyl-[acyl-carrier protein] (n-C18:1) + NADP+ | cytoplasm | 1.3.1.10 | SAP1_RS12040 or SAP1_RS33315 | -
EAR40x: enoyl-[acyl-carrier-protein] reductase (NADH) (n-C4:0) | But-2-enoyl-[acyl-carrier protein] + NADH + H+ -> NAD+ + Butyryl-ACP (n-C4:0ACP) | cytoplasm | 2.3.1.- | SAP1_RS12040 or SAP1_RS33315 | -
3OAS60: 3-oxoacyl-[acyl-carrier-protein] synthase (n-C6:0) | Butyryl-ACP (n-C4:0ACP) + H+ + Malonyl-[acyl-carrier protein] -> CO2 + 3-Oxohexanoyl-[acyl-carrier protein] + acyl carrier protein | cytoplasm | 2.3.1.86 | SAP1_RS14805 or SAP1_RS12450 or SAP1_RS29905 or SAP1_RS18985 or SAP1_RS15360 or SAP1_RS12025 or SAP1_RS14805 or SAP1_RS14810 or SAP1_RS18960 or SAP1_RS12450 or SAP1_RS29905 or SAP1_RS18985 or SAP1_RS12445 or SAP1_RS15360 or SAP1_RS12025 or SAP1_RS00960 | -
3OAR60: 3-oxoacyl-[acyl-carrier-protein] reductase (n-C6:0) | NADPH + 3-Oxohexanoyl-[acyl-carrier protein] + H+ <-> (R)-3-Hydroxyhexanoyl-[acyl-carrier protein] + NADP+ | cytoplasm | 1.1.1.100, 2.3.1.-, 2.3.1.85 | SAP1_RS18925 or SAP1_RS36100 or SAP1_RS10165 or SAP1_RS31685 or SAP1_RS33310 or SAP1_RS34140 or SAP1_RS18390 or SAP1_RS31985 or SAP1_RS34650 or SAP1_RS12505 or SAP1_RS18925 or SAP1_RS36100 or SAP1_RS32025 or SAP1_RS10165 or SAP1_RS13080 or SAP1_RS33310 or SAP1_RS34140 or SAP1_RS30350 or SAP1_RS12505 or SAP1_RS33175 or SAP1_RS37075 or SAP1_RS05195 or SAP1_RS10165 | -
3HAD60: 3-hydroxyacyl-[acyl-carrier-protein] dehydratase (n-C6:0) | (R)-3-Hydroxyhexanoyl-[acyl-carrier protein] -> trans-Hex-2-enoyl-[acyl-carrier protein] + H2O | cytoplasm | 2.3.1.-, 2.3.1.85, 2.3.1.86 | - | -
EAR60x: enoyl-[acyl-carrier-protein] reductase (NADH) (n-C6:0) | NADH + trans-Hex-2-enoyl-[acyl-carrier protein] + H+ -> NAD+ + Hexanoyl-ACP (n-C6:0ACP) | cytoplasm | 2.3.1.- | SAP1_RS12040 or SAP1_RS33315 | -
3OAS80: 3-oxoacyl-[acyl-carrier-protein] synthase (n-C8:0) | Hexanoyl-ACP (n-C6:0ACP) + H+ + Malonyl-[acyl-carrier protein] -> CO2 + 3-Oxooctanoyl-[acyl-carrier protein] + acyl carrier protein | cytoplasm | 2.3.1.86 | SAP1_RS14805 or SAP1_RS12450 or SAP1_RS29905 or SAP1_RS18985 or SAP1_RS15360 or SAP1_RS12025 or SAP1_RS14805 or SAP1_RS14810 or SAP1_RS18960 or SAP1_RS12450 or SAP1_RS29905 or SAP1_RS18985 or SAP1_RS12445 or SAP1_RS15360 or SAP1_RS12025 or SAP1_RS00960 | -
3OAR80: 3-oxoacyl-[acyl-carrier-protein] reductase (n-C8:0) | H+ + 3-Oxooctanoyl-[acyl-carrier protein] + NADPH <-> (R)-3-Hydroxyoctanoyl-[acyl-carrier protein] + NADP+ | cytoplasm | 1.1.1.100, 2.3.1.-, 2.3.1.85 | SAP1_RS18925 or SAP1_RS36100 or SAP1_RS10165 or SAP1_RS31685 or SAP1_RS33310 or SAP1_RS34140 or SAP1_RS18390 or SAP1_RS31985 or SAP1_RS34650 or SAP1_RS12505 or SAP1_RS18925 or SAP1_RS36100 or SAP1_RS32025 or SAP1_RS10165 or SAP1_RS13080 or SAP1_RS33310 or SAP1_RS34140 or SAP1_RS30350 or SAP1_RS12505 or SAP1_RS33175 or SAP1_RS37075 or SAP1_RS05195 or SAP1_RS10165 | -
3HAD80: 3-hydroxyacyl-[acyl-carrier-protein] dehydratase (n-C8:0) | (R)-3-Hydroxyoctanoyl-[acyl-carrier protein] -> H2O + trans-Oct-2-enoyl-[acyl-carrier protein] | cytoplasm | 2.3.1.-, 2.3.1.85, 2.3.1.86 | - | -
EAR80x: enoyl-[acyl-carrier-protein] reductase (NADH) (n-C8:0) | NADH + H+ + trans-Oct-2-enoyl-[acyl-carrier protein] -> Octanoyl-ACP (n-C8:0ACP) + NAD+ | cytoplasm | 2.3.1.- | SAP1_RS12040 or SAP1_RS33315 | -
3OAS100: 3-oxoacyl-[acyl-carrier-protein] synthase (n-C10:0) | H+ + Malonyl-[acyl-carrier protein] + Octanoyl-ACP (n-C8:0ACP) -> CO2 + 3-Oxodecanoyl-[acyl-carrier protein] + acyl carrier protein | cytoplasm | 2.3.1.86 | SAP1_RS14805 or SAP1_RS12450 or SAP1_RS29905 or SAP1_RS18985 or SAP1_RS15360 or SAP1_RS12025 or SAP1_RS14805 or SAP1_RS14810 or SAP1_RS18960 or SAP1_RS12450 or SAP1_RS29905 or SAP1_RS18985 or SAP1_RS12445 or SAP1_RS15360 or SAP1_RS12025 or SAP1_RS00960 | -
3OAR100: 3-oxoacyl-[acyl-carrier-protein] reductase (n-C10:0) | 3-Oxodecanoyl-[acyl-carrier protein] + NADPH + H+ <-> (R)-3-Hydroxydecanoyl-[acyl-carrier protein] + NADP+ | cytoplasm | 1.1.1.100, 2.3.1.-, 2.3.1.85 | SAP1_RS18925 or SAP1_RS36100 or SAP1_RS10165 or SAP1_RS31685 or SAP1_RS33310 or SAP1_RS34140 or SAP1_RS18390 or SAP1_RS31985 or SAP1_RS34650 or SAP1_RS12505 or SAP1_RS18925 or SAP1_RS36100 or SAP1_RS32025 or SAP1_RS10165 or SAP1_RS13080 or SAP1_RS33310 or SAP1_RS34140 or SAP1_RS30350 or SAP1_RS12505 or SAP1_RS33175 or SAP1_RS37075 or SAP1_RS05195 or SAP1_RS10165 | -
3HAD100: 3-hydroxyacyl-[acyl-carrier-protein] dehydratase (n-C10:0) | (R)-3-Hydroxydecanoyl-[acyl-carrier protein] -> H2O + trans-Dec-2-enoyl-[acyl-carrier protein] | cytoplasm | 2.3.1.-, 2.3.1.85, 2.3.1.86 | - | -
EAR100x: enoyl-[acyl-carrier-protein] reductase (NADH) (n-C10:0) | H+ + trans-Dec-2-enoyl-[acyl-carrier protein] + NADH -> NAD+ + Decanoyl-ACP (n-C10:0ACP) | cytoplasm | 2.3.1.- | SAP1_RS12040 or SAP1_RS33315 | -
3OAS120: 3-oxoacyl-[acyl-carrier-protein] synthase (n-C12:0) | H+ + Malonyl-[acyl-carrier protein] + Decanoyl-ACP (n-C10:0ACP) -> CO2 + 3-Oxododecanoyl-[acyl-carrier protein] + acyl carrier protein | cytoplasm | 2.3.1.86 | SAP1_RS14805 or SAP1_RS12450 or SAP1_RS29905 or SAP1_RS18985 or SAP1_RS15360 or SAP1_RS12025 or SAP1_RS14805 or SAP1_RS14810 or SAP1_RS18960 or SAP1_RS12450 or SAP1_RS29905 or SAP1_RS18985 or SAP1_RS12445 or SAP1_RS15360 or SAP1_RS12025 or SAP1_RS00960 | -
3OAR120: 3-oxoacyl-[acyl-carrier-protein] reductase (n-C12:0) | H+ + 3-Oxododecanoyl-[acyl-carrier protein] + NADPH <-> (R)-3-Hydroxydodecanoyl-[acyl-carrier protein] + NADP+ | cytoplasm | 1.1.1.100, 2.3.1.-, 2.3.1.85 | SAP1_RS18925 or SAP1_RS36100 or SAP1_RS10165 or SAP1_RS31685 or SAP1_RS33310 or SAP1_RS34140 or SAP1_RS18390 or SAP1_RS31985 or SAP1_RS34650 or SAP1_RS12505 or SAP1_RS18925 or SAP1_RS36100 or SAP1_RS32025 or SAP1_RS10165 or SAP1_RS13080 or SAP1_RS33310 or SAP1_RS34140 or SAP1_RS30350 or SAP1_RS12505 or SAP1_RS33175 or SAP1_RS37075 or SAP1_RS05195 or SAP1_RS10165 | -
3HAD120: 3-hydroxyacyl-[acyl-carrier-protein] dehydratase (n-C12:0) | (R)-3-Hydroxydodecanoyl-[acyl-carrier protein] -> trans-Dodec-2-enoyl-[acyl-carrier protein] + H2O | cytoplasm | 2.3.1.-, 2.3.1.85, 2.3.1.86 | - | -
EAR120x: enoyl-[acyl-carrier-protein] reductase (NADH) (n-C12:0) | NADH + H+ + trans-Dodec-2-enoyl-[acyl-carrier protein] -> NAD+ + Dodecanoyl-ACP (n-C12:0ACP) | cytoplasm | 2.3.1.- | SAP1_RS12040 or SAP1_RS33315 | -
3OAS140: 3-oxoacyl-[acyl-carrier-protein] synthase (n-C14:0) | Dodecanoyl-ACP (n-C12:0ACP) + H+ + Malonyl-[acyl-carrier protein] -> CO2 + 3-Oxotetradecanoyl-[acyl-carrier protein] + acyl carrier protein | cytoplasm | 2.3.1.86 | SAP1_RS14805 or SAP1_RS12450 or SAP1_RS29905 or SAP1_RS18985 or SAP1_RS15360 or SAP1_RS12025 or SAP1_RS14805 or SAP1_RS14810 or SAP1_RS18960 or SAP1_RS12450 or SAP1_RS29905 or SAP1_RS18985 or SAP1_RS12445 or SAP1_RS15360 or SAP1_RS12025 or SAP1_RS00960 | -
3OAR140: 3-oxoacyl-[acyl-carrier-protein] reductase (n-C14:0) | NADPH + 3-Oxotetradecanoyl-[acyl-carrier protein] + H+ <-> NADP+ + (R)-3-Hydroxytetradecanoyl-[acyl-carrier protein] | cytoplasm | 1.1.1.100, 2.3.1.-, 2.3.1.85 | SAP1_RS18925 or SAP1_RS36100 or SAP1_RS10165 or SAP1_RS31685 or SAP1_RS33310 or SAP1_RS34140 or SAP1_RS18390 or SAP1_RS31985 or SAP1_RS34650 or SAP1_RS12505 or SAP1_RS18925 or SAP1_RS36100 or SAP1_RS32025 or SAP1_RS10165 or SAP1_RS13080 or SAP1_RS33310 or SAP1_RS34140 or SAP1_RS30350 or SAP1_RS12505 or SAP1_RS33175 or SAP1_RS37075 or SAP1_RS05195 or SAP1_RS10165 | -
3HAD140: 3-hydroxyacyl-[acyl-carrier-protein] dehydratase (n-C14:0) | (R)-3-Hydroxytetradecanoyl-[acyl-carrier protein] -> trans-Tetradec-2-enoyl-[acyl-carrier protein] + H2O | cytoplasm | 2.3.1.-, 2.3.1.85, 2.3.1.86 | - | -
EAR140x: enoyl-[acyl-carrier-protein] reductase (NADH) (n-C14:0) | NADH + H+ + trans-Tetradec-2-enoyl-[acyl-carrier protein] -> NAD+ + Myristoyl-ACP (n-C14:0ACP) | cytoplasm | 2.3.1.- | SAP1_RS12040 or SAP1_RS33315 | -
3OAS160: 3-oxoacyl-[acyl-carrier-protein] synthase (n-C16:0) | Myristoyl-ACP (n-C14:0ACP) + H+ + Malonyl-[acyl-carrier protein] -> 3-Oxohexadecanoyl-[acyl-carrier protein] + CO2 + acyl carrier protein | cytoplasm | 2.3.1.86 | SAP1_RS14805 or SAP1_RS12450 or SAP1_RS29905 or SAP1_RS18985 or SAP1_RS15360 or SAP1_RS12025 or SAP1_RS14805 or SAP1_RS14810 or SAP1_RS18960 or SAP1_RS12450 or SAP1_RS29905 or SAP1_RS18985 or SAP1_RS12445 or SAP1_RS15360 or SAP1_RS12025 or SAP1_RS00960 | -
3OAR160: 3-oxoacyl-[acyl-carrier-protein] reductase (n-C16:0) | 3-Oxohexadecanoyl-[acyl-carrier protein] + H+ + NADPH <-> NADP+ + R-3-hydroxypalmitoyl-[acyl-carrier protein] | cytoplasm | 1.1.1.100, 2.3.1.-, 2.3.1.85 | SAP1_RS18925 or SAP1_RS36100 or SAP1_RS10165 or SAP1_RS31685 or SAP1_RS33310 or SAP1_RS34140 or SAP1_RS18390 or SAP1_RS31985 or SAP1_RS34650 or SAP1_RS12505 or SAP1_RS18925 or SAP1_RS36100 or SAP1_RS32025 or SAP1_RS10165 or SAP1_RS13080 or SAP1_RS33310 or SAP1_RS34140 or SAP1_RS30350 or SAP1_RS12505 or SAP1_RS33175 or SAP1_RS37075 or SAP1_RS05195 or SAP1_RS10165 | -
3HAD160: 3-hydroxyacyl-[acyl-carrier-protein] dehydratase (n-C16:0) | R-3-hydroxypalmitoyl-[acyl-carrier protein] -> H2O + trans-Hexadec-2-enoyl-[acyl-carrier protein] | cytoplasm | 2.3.1.-, 2.3.1.85, 2.3.1.86 | - | -
EAR160x: enoyl-[acyl-carrier-protein] reductase (NADH) (n-C16:0) | NADH + H+ + trans-Hexadec-2-enoyl-[acyl-carrier protein] -> NAD+ + Palmitoyl-ACP (n-C16:0ACP) | cytoplasm | 1.3.1.9 | SAP1_RS12040 or SAP1_RS33315 | -
3OAS180: 3-oxoacyl-[acyl-carrier-protein] synthase (n-C18:0) | Malonyl-[acyl-carrier protein] + H+ + Palmitoyl-ACP (n-C16:0ACP) -> CO2 + 3-Oxooctadecanoyl-[acyl-carrier protein] + acyl carrier protein | cytoplasm | 2.3.1.41 | SAP1_RS14805 or SAP1_RS12450 or SAP1_RS29905 or SAP1_RS18985 or SAP1_RS15360 or SAP1_RS12025 or SAP1_RS14805 or SAP1_RS14810 or SAP1_RS18960 or SAP1_RS12450 or SAP1_RS29905 or SAP1_RS18985 or SAP1_RS12445 or SAP1_RS15360 or SAP1_RS12025 or SAP1_RS00960 | -